Path2Models BMID000000140660: Purine metabolism
Organism: Arcobacter butzleri (strain RM4018)
85 reactions and 95 genes.
The model assigns no subsystems; reactions are grouped by the KEGG pathway of their KEGG reaction, so a group may be only a fragment of its pathway. Arrows are two-way because the pipeline did not curate directions.

1. ATP:pyruvate 2-O-phosphotransferase (MNXR4545_i), EC 2.7.1.40
   pyruvate + ATP <=> H(+) + ADP + phosphoenolpyruvate  (intracellular)
   Genes: pyk or ndk or MetaCyc_GHWO_257_MONOMER

2. GTP:pyruvate 2-O-phosphotransferase (MNXR59149_i), EC 2.7.1.40
   H(+) + pyruvate + GTP <=> H(+) + GDP(2-) + phosphoenolpyruvate  (intracellular)
   Genes: pyk or ndk

3. 2'-Deoxyguanosine 5'-diphosphate:oxidized-thioredoxin 2'-oxidoreductase (MNXR55888_i), EC 1.17.4.1
   thioredoxin + GDP(2-) <=> thioredoxin disulfide + H2O + dGDP  (intracellular)
   Genes: ABU_RS00100 or ABU_RS00105

4. ATP:dGMP phosphotransferase (MNXR55214_i), EC 2.7.4.12, 2.7.4.8
   dGDP + ADP <=> ATP + dGMP(2-)  (intracellular)
   Genes: gmk

5. 2'-Deoxyguanosine 5'-monophosphate phosphohydrolase (MNXR3881_i), EC 3.1.3.2, 3.1.3.31, 3.1.3.5, 3.1.3.6, 3.6.1.11
   H2O + dGMP(2-) <=> 2'-deoxyguanosine + phosphate  (intracellular)
   Genes: surE

6. dGTP triphosphohydrolase (MNXR3905_i), EC 3.1.5.1
   H2O + dGTP(3-) <=> H(+) + triphosphate(4-) + 2'-deoxyguanosine  (intracellular)
   Genes: dgt or MetaCyc_GHWO_1068_MONOMER

7. ATP:deoxyguanosine 5'-phosphotransferase (MNXR1527_i), EC 2.7.1.113, 2.7.1.74
   H(+) + dGMP(2-) + ADP <=> ATP + 2'-deoxyguanosine  (intracellular)
   Genes: surE

8. Deoxyguanosine:orthophosphate ribosyltransferase (MNXR4525_i), EC 2.4.2.1, 2.4.2.4
   guanine + 2-deoxy-alpha-D-ribose 1-phosphate(2-) <=> 2'-deoxyguanosine + phosphate  (intracellular)
   Genes: MetaCyc_GHWO_56_MONOMER

9. 2'-Deoxyguanosine 5'-triphosphate diphosphohydrolase (MNXR3894_i), EC 3.5.4.25, 3.6.1.-, 3.6.1.19, 3.6.1.23, 3.6.1.55, 3.6.1.56
   H2O + dGTP(3-) <=> H(+) + diphosphate(3-) + dGMP(2-)  (intracellular)
   Genes: ABU_RS02935

10. 5-phosphoribosylamine:diphosphate phospho-alpha-D-ribosyltransferase (glutamate-amidating) (MNXR55597_i), EC 2.4.2.14
   H2O + L-glutamine zwitterion + 5-phosphoribosyl diphosphate <=> diphosphate(3-) + 5-phosphonato-D-ribosylaminium(1-) + L-glutamate  (intracellular)
   Genes: purF or MetaCyc_GHWO_2086_MONOMER

11. Xanthosine-5'-phosphate:L-glutamine amido-ligase (AMP-forming) (MNXR32727_i), EC 6.3.4.1, 6.3.5.2
   H2O + 5'-xanthylate(2-) + ATP + L-glutamine zwitterion <=> 2 H(+) + diphosphate(3-) + GMP(3-) + AMP + L-glutamate  (intracellular)
   Genes: guaA or MetaCyc_GHWO_474_MONOMER or MetaCyc_GHWO_919_MONOMER or MetaCyc_GHWO_1473_MONOMER

12. 5'-Phosphoribosylformylglycinamide:L-glutamine amido-ligase (ADP-forming) (MNXR55855_i), EC 6.3.5.3
   H2O + ATP + L-glutamine zwitterion + N(2)-formyl-N(1)-(5-phospho-D-ribosyl)glycinamide(2-) <=> H(+) + 2-(Formamido)-N1-(5-prime-phosphoribosyl)acetamidine + ADP + L-glutamate + phosphate  (intracellular)
   Genes: purL or purS or purQ or MetaCyc_GHWO_1637_MONOMER or MetaCyc_GHWO_2120_MONOMER or MetaCyc_GHWO_2121_MONOMER

13. 2-(Formamido)-N1-(5-phosphoribosyl)acetamidine cyclo-ligase (ADP-forming) (MNXR55853_i), EC 6.3.3.1
   H(+) + ATP + 2-(Formamido)-N1-(5-prime-phosphoribosyl)acetamidine <=> H(+) + 5-amino-1-(5-phosphonato-D-ribosyl)imidazol-3-ium + ADP + phosphate  (intracellular)
   Genes: purM or MetaCyc_GHWO_141_MONOMER

14. 1-(5-phospho-D-ribosyl)-5-amino-4-imidazolecarboxylate carboxy-lyase (MNXR592_i), EC 4.1.1.21
   2 H(+) + 5-amino-1-(5-phosphonato-D-ribosyl)imidazole-4-carboxylate <=> CO(2) + 5-amino-1-(5-phosphonato-D-ribosyl)imidazol-3-ium  (intracellular)
   Genes: MetaCyc_GHWO_1979_MONOMER or MetaCyc_GHWO_2166_MONOMER

15. 5-amino-1-(5-phospho-D-ribosyl)imidazole:carbon-dioxide ligase (ADP-forming) (MNXR590_i), EC 6.3.4.18
   2 H(+) + 5-carboxylatoamino-1-(5-O-phosphonato-D-ribosyl)imidazole(3-) + ADP + phosphate <=> ATP + 5-amino-1-(5-phosphonato-D-ribosyl)imidazol-3-ium + bicarbonate  (intracellular)
   Genes: MetaCyc_GHWO_145_MONOMER

16. Urea amidohydrolase (MNXR5297_i), EC 3.5.1.5
   2 H(+) + urea + H2O <=> CO(2) + 2 NH4(+)  (intracellular)
   Genes: ABU_RS04035 or ureC or MetaCyc_GHWO_807_MONOMER or MetaCyc_GHWO_804_MONOMER or MetaCyc_GHWO_805_MONOMER

17. ATP:carbamate phosphotransferase (MNXR1064_i), EC 2.7.2.2
   2 H(+) + carbamoyl phosphate(2-) + ADP <=> CO(2) + NH4(+) + ATP  (intracellular)

18. Xanthosine-5'-phosphate:ammonia ligase (AMP-forming) (MNXR2788_i), EC 6.3.4.1, 6.3.5.2
   2 H(+) + diphosphate(3-) + GMP(3-) + AMP <=> NH4(+) + 5'-xanthylate(2-) + ATP  (intracellular)
   Genes: guaA or MetaCyc_GHWO_919_MONOMER

19. Guanine aminohydrolase (MNXR2844_i), EC 3.5.4.3
   H(+) + H2O + guanine <=> NH4(+) + 9H-xanthine  (intracellular)
   Genes: MetaCyc_GHWO_488_MONOMER

20. Adenosine aminohydrolase (MNXR466_i), EC 3.5.4.4
   H(+) + H2O + adenosine <=> NH4(+) + inosine  (intracellular)

21. Inosine 5'-monophosphate phosphohydrolase (MNXR3873_i), EC 3.1.3.1, 3.1.3.31, 3.1.3.5
   inosine + phosphate <=> IMP(2-) + H2O  (intracellular)
   Genes: surE

22. IMP:L-aspartate ligase (GDP-forming) (MNXR54990_i), EC 6.3.4.4
   H(+) + IMP(2-) + L-aspartate(1-) + GTP <=> 2 H(+) + GDP(2-) + N(6)-(1,2-dicarboxylatoethyl)-AMP(4-) + phosphate  (intracellular)
   Genes: ABU_RS00665 or MetaCyc_GHWO_132_MONOMER

23. N6-(1,2-dicarboxyethyl)AMP AMP-lyase (fumarate-forming) (MNXR514_i), EC 4.3.2.2
   AMP + fumarate(2-) <=> N(6)-(1,2-dicarboxylatoethyl)-AMP(4-)  (intracellular)
   Genes: purB or MetaCyc_GHWO_19_MONOMER

24. ATP:GMP phosphotransferase (MNXR55568_i), EC 2.7.4.8
   H(+) + GMP(3-) + ATP <=> GDP(2-) + ADP  (intracellular)
   Genes: gmk or MetaCyc_GHWO_543_MONOMER

25. polyribonucleotide:phosphate guanylyltransferase (MNXR59154_i), EC 2.7.7.8
   A 3'-phosphopolynucleotide + phosphate <=> GDP(2-) + A 3'-phosphopolynucleotide  (intracellular)
   Genes: ABU_RS05915

26. polyribonucleotide:phosphate adenylyltransferase (MNXR59152_i), EC 2.7.7.8
   A 3'-phosphopolynucleotide + phosphate <=> A 3'-phosphopolynucleotide + ADP  (intracellular)
   Genes: ABU_RS05915

27. ATP:polynucleotide adenylyltransferase (MNXR59150_i), EC 2.7.7.19, 2.7.7.48, 2.7.7.6
   ATP + A 3'-phosphopolynucleotide <=> diphosphate(3-) + A 3'-phosphopolynucleotide  (intracellular)
   Genes: ABU_RS03235 or ABU_RS05110 or rpoC or rpoB

28. GTP:RNA guanylyltransferase (DNA-directed) (MNXR59156_i), EC 2.7.7.48, 2.7.7.6
   A 3'-phosphopolynucleotide + GTP <=> diphosphate(3-) + A 3'-phosphopolynucleotide  (intracellular)
   Genes: ABU_RS03235 or ABU_RS05110 or rpoC or rpoB

29. ATP diphosphate-lyase (cyclizing; 3',5'-cyclic-AMP-forming) (MNXR485_i), EC 4.6.1.1
   ATP <=> diphosphate(3-) + 3',5'-cyclic AMP(1-)  (intracellular)
   Genes: ABU_RS04650 or MetaCyc_GHWO_926_MONOMER

30. Deoxyadenosine 5'-triphosphate:DNA deoxynucleotidyltransferase (DNA-directed) (MNXR14582_i), EC 2.7.7.7
   diphosphate(3-) + DNA <=> dATP + DNA  (intracellular)
   Genes: dnaN or holA or ABU_RS01425 or ABU_RS02485 or ABU_RS02515 or ABU_RS04295 or ABU_RS06005 or ABU_RS06275 or polA or dnaE

31. 2'-Deoxyadenosine 5'-triphosphate:oxydized-thioredoxin 2'-oxidoreductase (MNXR4645_i), EC 1.17.4.2
   thioredoxin + ATP <=> thioredoxin disulfide + H2O + dATP  (intracellular)
   Genes: ABU_RS06200

32. ATP:dADP phosphotransferase (MNXR55765_i), EC 2.7.4.6
   ATP + dADP <=> dATP + ADP  (intracellular)
   Genes: ndk or pyk or MetaCyc_GHWO_290_MONOMER

33. dATP:pyruvate 2-O-phosphotransferase (MNXR59224_i), EC 2.7.1.40
   pyruvate + dATP <=> H(+) + dADP + phosphoenolpyruvate  (intracellular)
   Genes: pyk or ndk

34. 2'-Deoxyadenosine 5'-diphosphate:oxidized-thioredoxin 2'-oxidoreductase (MNXR55886_i), EC 1.17.4.1
   thioredoxin + ADP <=> thioredoxin disulfide + H2O + dADP  (intracellular)
   Genes: ABU_RS00100 or ABU_RS00105 or MetaCyc_GHWO_20_MONOMER or MetaCyc_GHWO_21_MONOMER

35. ATP:dAMP phosphotransferase (MNXR55198_i), EC 2.7.4.11, 2.7.4.3
   dADP + ADP <=> ATP + dAMP  (intracellular)
   Genes: ABU_RS03900 or ABU_RS03905

36. 2'-Deoxyadenosine 5'-monophosphate phosphohydrolase (MNXR3879_i), EC 3.1.3.5
   H2O + dAMP <=> 2'-deoxyadenosine + phosphate  (intracellular)
   Genes: surE

37. ATP:deoxyadenosine 5'-phosphotransferase (MNXR1405_i), EC 2.7.1.74, 2.7.1.76
   H(+) + dAMP + ADP <=> ATP + 2'-deoxyadenosine  (intracellular)
   Genes: surE

38. Deoxyadenosine:orthophosphate ribosyltransferase (MNXR4523_i), EC 2.4.2.1, 2.4.2.4
   adenine + 2-deoxy-alpha-D-ribose 1-phosphate(2-) <=> 2'-deoxyadenosine + phosphate  (intracellular)
   Genes: MetaCyc_GHWO_56_MONOMER

39. Deoxyadenosine aminohydrolase (MNXR1403_i), EC 3.5.4.17, 3.5.4.4
   H(+) + H2O + 2'-deoxyadenosine <=> NH4(+) + 2'-deoxyinosine  (intracellular)

40. Deoxyinosine:orthophosphate ribosyltransferase (MNXR4527_i), EC 2.4.2.1, 2.4.2.4
   hypoxanthine + 2-deoxy-alpha-D-ribose 1-phosphate(2-) <=> phosphate + 2'-deoxyinosine  (intracellular)
   Genes: MetaCyc_GHWO_56_MONOMER

41. 2'-Deoxyguanosine 5'-triphosphate:oxydized-thioredoxin 2'-oxidoreductase (MNXR4647_i), EC 1.17.4.2
   thioredoxin + GTP <=> thioredoxin disulfide + H2O + dGTP(3-)  (intracellular)
   Genes: ABU_RS06200

42. ATP:dGDP phosphotransferase (MNXR55762_i), EC 2.7.4.6
   H(+) + ATP + dGDP <=> dGTP(3-) + ADP  (intracellular)
   Genes: ndk or pyk or MetaCyc_GHWO_290_MONOMER

43. Deoxyguanosine 5'-triphosphate:DNA deoxynucleotidyltransferase (DNA-directed) (MNXR14583_i), EC 2.7.7.7
   diphosphate(3-) + DNA <=> dGTP(3-) + DNA  (intracellular)
   Genes: dnaN or holA or ABU_RS01425 or ABU_RS02485 or ABU_RS02515 or ABU_RS04295 or ABU_RS06005 or ABU_RS06275 or polA or dnaE

44. dGTP:pyruvate 2-O-phosphotransferase (MNXR59293_i), EC 2.7.1.40
   pyruvate + dGTP(3-) <=> H(+) + dGDP + phosphoenolpyruvate  (intracellular)
   Genes: pyk or ndk

45. AMP:diphosphate phospho-D-ribosyltransferase (MNXR54984_i), EC 2.4.2.7, 2.4.2.8
   adenine + 5-phosphoribosyl diphosphate <=> diphosphate(3-) + AMP  (intracellular)
   Genes: ABU_RS03495 or MetaCyc_GHWO_697_MONOMER

46. ATP:sulfate adenylyltransferase (MNXR4764_i), EC 2.7.7.4
   H(+) + ATP + sulfate <=> diphosphate(3-) + adenosine 5'-phosphosulfate  (intracellular)
   Genes: cysD or cysN or MetaCyc_GHWO_2172_MONOMER or MetaCyc_GHWO_2173_MONOMER

47. ATP:adenylylsulfate 3'-phosphotransferase (MNXR513_i), EC 2.7.1.25
   H(+) + 3'-phosphoadenosine-5'-phosphosulfate + ADP <=> adenosine 5'-phosphosulfate + ATP  (intracellular)
   Genes: MetaCyc_GHWO_2173_MONOMER

48. Inosine 5'-triphosphate pyrophosphohydrolase (MNXR3904_i), EC 3.6.1.-, 3.6.1.19, 3.6.1.8
   H2O + ITP(3-) <=> H(+) + diphosphate(3-) + IMP(2-)  (intracellular)
   Genes: ABU_RS02935

49. IMP:NAD+ oxidoreductase (MNXR3100_i), EC 1.1.1.205
   H(+) + NADH(2-) + 5'-xanthylate(2-) <=> IMP(2-) + H2O + NAD(+)  (intracellular)
   Genes: guaB or MetaCyc_GHWO_1021_MONOMER

50. IMP 1,2-hydrolase (decyclizing) (MNXR3099_i), EC 2.1.2.3, 3.5.4.10
   IMP(2-) + H2O <=> 5-formamido-1-(5-phospho-D-ribosyl)imidazole-4-carboxamide(2-)  (intracellular)
   Genes: purH or MetaCyc_GHWO_1636_MONOMER

51. 10-Formyltetrahydrofolate:5'-phosphoribosyl-5-amino-4-imidazolecarboxamide formyltransferase (MNXR588_i), EC 2.1.2.3
   10-formyltetrahydrofolate(2-) + 5-amino-1-(5-phospho-D-ribosyl)imidazole-4-carboxamide(2-) <=> 5-formamido-1-(5-phospho-D-ribosyl)imidazole-4-carboxamide(2-) + (6S)-5,6,7,8-tetrahydrofolate  (intracellular)
   Genes: purH or purT or purN or MetaCyc_GHWO_1636_MONOMER

52. 5-formaminoimidazole-4-carboxamide-1-beta-D-ribofuranosyl 5'-monophosphate synthetase (MNXR589_i), EC 6.3.4.-
   ATP + 5-amino-1-(5-phospho-D-ribosyl)imidazole-4-carboxamide(2-) + formate <=> 5-formamido-1-(5-phospho-D-ribosyl)imidazole-4-carboxamide(2-) + ADP + phosphate  (intracellular)
   Genes: purH

53. 10-Formyltetrahydrofolate:5'-phosphoribosylglycinamide formyltransferase (MNXR2551_i), EC 2.1.2.2
   H(+) + N(2)-formyl-N(1)-(5-phospho-D-ribosyl)glycinamide(2-) + (6S)-5,6,7,8-tetrahydrofolate <=> 10-formyltetrahydrofolate(2-) + N(1)-(5-phospho-D-ribosyl)glycinamide(1-)  (intracellular)
   Genes: purT or purN or purH or MetaCyc_GHWO_2332_MONOMER

54. 5-Phospho-D-ribosylamine:glycine ligase (ADP-forming) (MNXR4421_i), EC 6.3.4.13
   H(+) + N(1)-(5-phospho-D-ribosyl)glycinamide(1-) + ADP + phosphate <=> glycine + ATP + 5-phosphonato-D-ribosylaminium(1-)  (intracellular)
   Genes: purD or MetaCyc_GHWO_1177_MONOMER

55. IMP:diphosphate phospho-D-ribosyltransferase (MNXR55640_i), EC 2.4.2.8
   hypoxanthine + 5-phosphoribosyl diphosphate <=> diphosphate(3-) + IMP(2-)  (intracellular)

56. GTP diphosphohydrolase (diphosphate-forming) (MNXR3897_i), EC 3.5.4.25, 3.6.1.19, 3.6.1.55, 3.6.1.8, 3.6.1.9
   H2O + GTP <=> H(+) + diphosphate(3-) + GMP(3-)  (intracellular)
   Genes: ABU_RS02935

57. Guanosine 5'-monophosphate phosphohydrolase (MNXR3882_i), EC 3.1.3.1, 3.1.3.2, 3.1.3.25, 3.1.3.31, 3.1.3.5, 3.1.3.6, 3.6.1.11
   guanosine + phosphate <=> GMP(3-) + H2O  (intracellular)
   Genes: surE

58. GMP:diphosphate 5-phospho-alpha-D-ribosyltransferase (MNXR55611_i), EC 2.4.2.22, 2.4.2.7, 2.4.2.8
   guanine + 5-phosphoribosyl diphosphate <=> diphosphate(3-) + GMP(3-)  (intracellular)
   Genes: ABU_RS04340 or ABU_RS03495

59. XTP pyrophosphohydrolase (MNXR3896_i), EC 3.6.1.-, 3.6.1.19
   H(+) + diphosphate(3-) + 5'-xanthylate(2-) <=> XTP(3-) + H2O  (intracellular)
   Genes: ABU_RS02935

60. XMP:pyrophosphate phosphoribosyltransferase (MNXR56050_i), EC 2.4.2.22, 2.4.2.8
   9H-xanthine + 5-phosphoribosyl diphosphate <=> diphosphate(3-) + 5'-xanthylate(2-)  (intracellular)
   Genes: ABU_RS04340

61. 2'-Deoxyinosine-5'-triphosphate pyrophosphohydrolase (MNXR55792_i), EC 3.6.1.-, 3.6.1.19
   dITP + H2O <=> H(+) + diphosphate(3-) + dIMP  (intracellular)
   Genes: ABU_RS02935

62. GTP diphosphate-lyase (cyclizing; 3',5'-cyclic-GMP-forming) (MNXR2843_i), EC 4.6.1.1, 4.6.1.2
   diphosphate(3-) + 3',5'-cyclic GMP(1-) <=> GTP  (intracellular)
   Genes: ABU_RS04650

63. 1-(5'-Phosphoribosyl)-5-amino-4-imidazolecarboxamide:pyrophosphate phosphoribosyltransferase (MNXR54985_i), EC 2.4.2.7
   5-phosphoribosyl diphosphate + 5-amino-4-imidazolecarboxyamide <=> diphosphate(3-) + 5-amino-1-(5-phospho-D-ribosyl)imidazole-4-carboxamide(2-)  (intracellular)
   Genes: ABU_RS03495

64. 1-(5'-Phosphoribosyl)-5-amino-4-(N-succinocarboxamide)-imidazole AMP-lyase (MNXR515_i), EC 4.3.2.2
   (2S)-2-[5-amino-1-(5-O-phosphonato-beta-D-ribosyl)imidazole-4-carboxamido]succinate <=> 5-amino-1-(5-phospho-D-ribosyl)imidazole-4-carboxamide(2-) + fumarate(2-)  (intracellular)
   Genes: purB or MetaCyc_GHWO_19_MONOMER

65. guanosine-3',5'-bis(diphosphate) 3'-diphosphohydrolase (MNXR55843_i), EC 3.1.7.2
   H(+) + guanosine 3',5'-bis(diphosphate) + H2O <=> diphosphate(3-) + GDP(2-)  (intracellular)
   Genes: MetaCyc_GHWO_643_MONOMER

66. ATP:GDP phosphotransferase (MNXR55757_i), EC 2.7.4.6, 2.7.4.8
   H(+) + GTP + ADP <=> ATP + GDP(2-)  (intracellular)
   Genes: ndk or pyk or MetaCyc_GHWO_290_MONOMER

67. GTP phosphohydrolase (MNXR55786_i), EC 3.6.1.15, 3.6.1.3, 3.6.1.5, 3.6.5.-, 3.6.5.1, 3.6.5.2, 3.6.5.3, 3.6.5.4, 3.6.5.5, 3.6.5.6, 3.6.5.n1
   H(+) + H2O + GTP <=> H(+) + GDP(2-) + phosphate  (intracellular)
   Genes: MetaCyc_GHWO_1891_MONOMER

68. Xanthosine 5'-phosphate phosphohydrolase (MNXR3872_i), EC 3.1.3.5
   H2O + 5'-xanthylate(2-) <=> xanthosine + phosphate  (intracellular)
   Genes: surE

69. Xanthosine:orthophosphate ribosyltransferase (MNXR4528_i), EC 2.4.2.-, 2.4.2.1
   9H-xanthine + alpha-D-ribose 1-phosphate(2-) <=> xanthosine + phosphate  (intracellular)
   Genes: MetaCyc_GHWO_56_MONOMER

70. inosine:phosphate alpha-D-ribosyltransferase (MNXR4526_i), EC 2.4.2.1, 2.4.2.15, 2.4.2.44
   hypoxanthine + alpha-D-ribose 1-phosphate(2-) <=> inosine + phosphate  (intracellular)
   Genes: MetaCyc_GHWO_56_MONOMER

71. ATP:D-ribose-5-phosphate diphosphotransferase (MNXR55861_i), EC 2.7.6.1
   H(+) + AMP + 5-phosphoribosyl diphosphate <=> ATP + D-ribose 5-phosphate  (intracellular)
   Genes: ABU_RS02410 or MetaCyc_GHWO_481_MONOMER

72. D-Ribose 1,5-phosphomutase (MNXR55844_i), EC 5.4.2.2, 5.4.2.7
   alpha-D-ribose 1-phosphate(2-) <=> D-ribose 5-phosphate  (intracellular)
   Genes: ABU_RS04205

73. 1-(5-Phosphoribosyl)-5-amino-4-carboxyimidazole:L-aspartate ligase (ADP-forming) (MNXR4425_i), EC 6.3.2.6
   H(+) + (2S)-2-[5-amino-1-(5-O-phosphonato-beta-D-ribosyl)imidazole-4-carboxamido]succinate + ADP + phosphate <=> ATP + L-aspartate(1-) + 5-amino-1-(5-phosphonato-D-ribosyl)imidazole-4-carboxylate  (intracellular)
   Genes: ABU_RS10575 or MetaCyc_GHWO_2119_MONOMER

74. 5-carboxyamino-1-(5-phospho-D-ribosyl)imidazole carboxymutase (MNXR591_i), EC 5.4.99.18
   5-amino-1-(5-phosphonato-D-ribosyl)imidazole-4-carboxylate <=> 5-carboxylatoamino-1-(5-O-phosphonato-D-ribosyl)imidazole(3-)  (intracellular)
   Genes: purE or MetaCyc_GHWO_1979_MONOMER

75. ATP:ADP phosphatransferase (MNXR883_i), EC 2.4.2.12, 2.7.4.6, 3.6.4.10
   ATP + ADP <=> ATP + ADP  (intracellular)
   Genes: ndk or pyk

76. ATP:AMP phosphotransferase (MNXR479_i), EC 2.7.4.3
   AMP + ATP <=> 2 ADP  (intracellular)
   Genes: ABU_RS03900 or ABU_RS03905 or MetaCyc_GHWO_777_MONOMER or MetaCyc_GHWO_778_MONOMER

77. ATP:IDP phosphotransferase (MNXR55766_i), EC 2.7.4.6
   H(+) + ATP + IDP <=> ITP(3-) + ADP  (intracellular)
   Genes: ndk

78. guanosine 3'-diphosphate 5'-triphosphate 5'-phosphohydrolase (MNXR55609_i), EC 3.6.1.11, 3.6.1.40
   2 H(+) + guanosine 3',5'-bis(diphosphate) + phosphate <=> H(+) + guanosine 3'-diphosphate 5'-triphosphate + H2O  (intracellular)
   Genes: ABU_RS05780 or ABU_RS09115 or MetaCyc_GHWO_1821_MONOMER

79. ATP:GTP 3'-diphosphotransferase (MNXR55610_i), EC 2.7.6.5
   H(+) + AMP + guanosine 3'-diphosphate 5'-triphosphate <=> ATP + GTP  (intracellular)
   Genes: MetaCyc_GHWO_643_MONOMER

80. ATP:dIDP phosphotransferase (MNXR55758_i), EC 2.7.4.6
   dIDP + ATP <=> dITP + ADP  (intracellular)
   Genes: ndk

81. ATP:adenosine 5'-phosphotransferase (MNXR486_i), EC 2.7.1.20, 2.7.1.74
   H(+) + AMP + ADP <=> adenosine + ATP  (intracellular)
   Genes: surE

82. Adenosine 5'-monophosphate phosphohydrolase (MNXR3880_i), EC 3.1.3.1, 3.1.3.2, 3.1.3.31, 3.1.3.5, 3.1.3.6, 3.6.1.11, 3.6.1.5, 3.6.1.9
   adenosine + phosphate <=> AMP + H2O  (intracellular)
   Genes: surE

83. Adenosine:phosphate alpha-D-ribosyltransferase (MNXR4522_i), EC 2.4.2.1, 2.4.2.28
   adenosine + phosphate <=> adenine + alpha-D-ribose 1-phosphate(2-)  (intracellular)
   Genes: MetaCyc_GHWO_56_MONOMER

84. guanosine:phosphate alpha-D-ribosyltransferase (MNXR4524_i), EC 2.4.2.1, 2.4.2.15
   guanine + alpha-D-ribose 1-phosphate(2-) <=> guanosine + phosphate  (intracellular)

85. ATP phosphohydrolase (MNXR892_i), EC 3.6.3.6
   H2O + ATP <=> H(+) + ADP + phosphate  (intracellular)
   Genes: MetaCyc_GHWO_181_MONOMER or MetaCyc_GHWO_1712_MONOMER or MetaCyc_GHWO_1170_MONOMER or MetaCyc_GHWO_1524_MONOMER

Genes: pyk, ndk, MetaCyc_GHWO_257_MONOMER, ABU_RS02410, MetaCyc_GHWO_481_MONOMER, ABU_RS04205, ABU_RS00100, ABU_RS00105, purF, MetaCyc_GHWO_2086_MONOMER, purD, MetaCyc_GHWO_1177_MONOMER, purT, purN, purH, MetaCyc_GHWO_2332_MONOMER, purM, MetaCyc_GHWO_141_MONOMER, MetaCyc_GHWO_1636_MONOMER, purB, MetaCyc_GHWO_19_MONOMER, ABU_RS10575, MetaCyc_GHWO_2119_MONOMER, ABU_RS05915, ABU_RS04650, MetaCyc_GHWO_926_MONOMER, ABU_RS03235, ABU_RS05110, rpoC, rpoB, ABU_RS06200, dnaN, holA, ABU_RS01425, ABU_RS02485, ABU_RS02515, ABU_RS04295, ABU_RS06005, ABU_RS06275, polA, dnaE, MetaCyc_GHWO_290_MONOMER, MetaCyc_GHWO_20_MONOMER, MetaCyc_GHWO_21_MONOMER, ABU_RS03900, ABU_RS03905, MetaCyc_GHWO_777_MONOMER, MetaCyc_GHWO_778_MONOMER, ABU_RS00665, MetaCyc_GHWO_132_MONOMER, surE, ABU_RS03495, MetaCyc_GHWO_697_MONOMER, guaB, MetaCyc_GHWO_1021_MONOMER, guaA, MetaCyc_GHWO_919_MONOMER, MetaCyc_GHWO_474_MONOMER, MetaCyc_GHWO_1473_MONOMER, gmk, MetaCyc_GHWO_543_MONOMER, ABU_RS04035, ureC, MetaCyc_GHWO_807_MONOMER, MetaCyc_GHWO_804_MONOMER, MetaCyc_GHWO_805_MONOMER, ABU_RS05780, ABU_RS09115, MetaCyc_GHWO_1821_MONOMER, cysD, cysN, MetaCyc_GHWO_2172_MONOMER, MetaCyc_GHWO_2173_MONOMER, purL, purS, purQ, MetaCyc_GHWO_1637_MONOMER, MetaCyc_GHWO_2120_MONOMER, MetaCyc_GHWO_2121_MONOMER, ABU_RS02935, ABU_RS04340, dgt, MetaCyc_GHWO_1068_MONOMER, purE, MetaCyc_GHWO_1979_MONOMER, MetaCyc_GHWO_488_MONOMER, MetaCyc_GHWO_181_MONOMER, MetaCyc_GHWO_1712_MONOMER, MetaCyc_GHWO_1170_MONOMER, MetaCyc_GHWO_1524_MONOMER, MetaCyc_GHWO_1891_MONOMER, MetaCyc_GHWO_643_MONOMER, MetaCyc_GHWO_2166_MONOMER, MetaCyc_GHWO_56_MONOMER, MetaCyc_GHWO_145_MONOMER